One subsystem of Path2Models BMID000000141440, a genome-scale metabolic model of Archaeoglobus profundus (strain DSM 5631 / JCM 9629 / NBRC 100127 / Av18): 4 reactions and 7 genes.
The model assigns no subsystems; reactions are grouped by the KEGG pathway of their KEGG reaction, so a group may be only a fragment of its pathway. Arrows are two-way because the pipeline did not curate directions.

1. dTDP-6-deoxy-L-talose:NADP+ 4-oxidoreductase, EC 1.1.1.133, 1.1.1.134
   H(+) + dTDP-4-dehydro-6-deoxy-L-mannose(2-) + NADPH ⇌ NADP(+) + dTDP-6-deoxy-beta-L-mannose  (intracellular)
   Genes: rfbD [Arcpr_1201] or MetaCyc_GJI1_1241_MONOMER

2. dTDP-4-dehydro-6-deoxy-D-glucose 3,5-epimerase, EC 5.1.3.13
   dTDP-4-dehydro-6-deoxy-L-mannose(2-) ⇌ dTDP-4-dehydro-6-deoxy-alpha-D-glucose  (intracellular)
   Genes: ARCPR_RS06020 [Arcpr_1202]

3. dTDPglucose 4,6-hydro-lyase, EC 4.2.1.46
   H2O + dTDP-4-dehydro-6-deoxy-alpha-D-glucose ⇌ dTDP-alpha-D-glucose  (intracellular)
   Genes: Arcpr_1198

4. dTTP:alpha-D-glucose-1-phosphate thymidylyltransferase, EC 2.7.7.24, 2.7.7.33
   H(+) + diphosphate(3-) + dTDP-alpha-D-glucose ⇌ H(+) + dTTP(3-) + alpha-D-glucose 1-phosphate(2-)  (intracellular)
   Genes: ARCPR_RS03470 [Arcpr_0695] or ARCPR_RS05990 [Arcpr_1197] or MetaCyc_GJI1_1237_MONOMER

Subsystem: Polyketide sugar unit biosynthesis